One subsystem of GCF_000203855.3_ASM20385v3_genomic (zimmmermann-kogadeeva-group/GEMsembler), a genome-scale metabolic model of an organism or community that the file does not name: 9 reactions and 4 genes.

1. D-glucose-6-phosphate aldose-ketose-isomerase, EC 5.3.1.9
   D-glucose-6-phosphate <-> D-fructose-6-phosphate  (cytosol)
   Genes: NC_004567.2_2234935_2233625
   KEGG R00771; MetaNetX MNXR106678

2. L-glutamine:D-fructose-6-phosphate isomerase (deaminating), EC 2.6.1.16, 5.3.1.19
   L-Glutamine + D-fructose-6-phosphate <-> L-Glutamate + D-Glucosamine phosphate  (cytosol)
   Genes: NC_004567.2_761632_763446
   KEGG R00768; MetaNetX MNXR106675

3. L-glutamine:D-fructose-6-phosphate isomerase (deaminating), EC 2.6.1.16, 5.3.1.19
   L-Glutamine + 6-O-phosphonato-beta-D-fructofuranose <-> L-Glutamate + D-Glucosamine phosphate  (cytosol)
   Genes: NC_004567.2_761632_763446

4. D-Glucosamine 1-phosphate 1,6-phosphomutase, EC 5.4.2.10
   D-Glucosamine1-phosphate <-> D-Glucosamine phosphate  (cytosol)
   Genes: NC_004567.2_759742_761091
   KEGG R02060; MetaNetX MNXR102526

5. beta-D-Glucose 6-phosphate ketol-isomerase, EC 5.3.1.9
   beta-D-Glucose 6-phosphate <-> D-fructose-6-phosphate  (cytosol)
   Genes: NC_004567.2_2234935_2233625

6. alpha-D-Glucose 6-phosphate ketol-isomerase, EC 5.3.1.9
   D-glucose-6-phosphate <-> beta-D-Glucose 6-phosphate  (cytosol)
   Genes: NC_004567.2_2234935_2233625

7. Acetyl-CoA:D-glucosamine-1-phosphate N-acetyltransferase, EC 2.3.1.157
   Acetyl-CoA + D-Glucosamine1-phosphate -> H+ + CoA + N-Acetyl-D-glucosamine1-phosphate  (cytosol)
   Genes: NC_004567.2_418119_419477

8. UTP:N-acetyl-alpha-D-glucosamine-1-phosphate uridylyltransferase, EC 2.7.7.23
   UTP + N-Acetyl-D-glucosamine1-phosphate <-> PPi + UDP-N-acetylglucosamine  (cytosol)
   Genes: NC_004567.2_418119_419477

9. alpha-D-Glucose 6-phosphate ketol-isomerase, EC 5.3.1.9
   6-O-phosphonato-alpha-D-glucopyranose <-> 6-O-phosphonato-beta-D-fructofuranose  (cytosol)
   Genes: NC_004567.2_2234935_2233625

Genes: NC_004567.2_418119_419477, NC_004567.2_761632_763446, NC_004567.2_2234935_2233625, NC_004567.2_759742_761091

Subsystem: UDP-N-acetyl-D-glucosamine biosynthesis I